AGORA2 Escherichia coli O104 H4 str H112180283: Starch and sucrose metabolism
Organism: Escherichia coli O104 H4 str H112180283
20 reactions and 18 genes.

1. Amylomaltase (maltotriose) (AMALT1), EC 2.4.1.25
   Maltose + maltotriose → D-glucose + Maltotetraose  (cytosol)
   Genes: Escherichia_coli_O104_H4_str_H112180283__.RAST.CDS.1182
   MetaNetX MNXR94163

2. Maltose phosphorylase (MLTP4), EC 2.4.1.8
   Maltose + hydrogenphosphate ⇌ beta D-Glucose 1-phosphate + D-glucose  (cytosol)
   Genes: Escherichia_coli_O104_H4_str_H112180283__.RAST.CDS.3794 and Escherichia_coli_O104_H4_str_H112180283__.RAST.CDS.3794
   MetaNetX MNXR93724

3. alpha,alpha-Trehalose:orthophosphate beta-D-glucosyltransferase (TREGLUDR2), EC 2.4.1.64
   hydrogenphosphate + Trehalose ⇌ beta D-Glucose 1-phosphate + D-glucose  (cytosol)
   Genes: Escherichia_coli_O104_H4_str_H112180283__.RAST.CDS.3794 and Escherichia_coli_O104_H4_str_H112180283__.RAST.CDS.3794
   MetaNetX MNXR93767

4. Amylomaltase (maltotetraose) (AMALT2), EC 2.4.1.25
   Maltose + Maltotetraose → D-glucose + maltopentaose  (cytosol)
   Genes: Escherichia_coli_O104_H4_str_H112180283__.RAST.CDS.1182
   MetaNetX MNXR94164

5. Amylomaltase (maltopentaose) (AMALT3), EC 2.4.1.25
   Maltose + maltopentaose → D-glucose + Maltohexaose  (cytosol)
   Genes: Escherichia_coli_O104_H4_str_H112180283__.RAST.CDS.1182
   MetaNetX MNXR94165

6. Amylomaltase (maltohexaose) (AMALT4), EC 2.4.1.25
   Maltose + Maltohexaose → D-glucose + maltoheptaose  (cytosol)
   Genes: Escherichia_coli_O104_H4_str_H112180283__.RAST.CDS.1182
   MetaNetX MNXR94166

7. Maltodextrin phosphorylase (maltoheptaose) (MLTP3), EC 2.4.1.1
   maltoheptaose + hydrogenphosphate ⇌ D-Glucose 1-phosphate + Maltohexaose  (cytosol)
   Genes: Escherichia_coli_O104_H4_str_H112180283__.RAST.CDS.1183
   MetaNetX MNXR39736

8. Maltodextrin phosphorylase (maltopentaose) (MLTP1), EC 2.4.1.1
   maltopentaose + hydrogenphosphate ⇌ D-Glucose 1-phosphate + Maltotetraose  (cytosol)
   Genes: Escherichia_coli_O104_H4_str_H112180283__.RAST.CDS.1183
   MetaNetX MNXR83380

9. Maltodextrin phosphorylase (maltohexaose) (MLTP2), EC 2.4.1.1
   Maltohexaose + hydrogenphosphate ⇌ D-Glucose 1-phosphate + maltopentaose  (cytosol)
   Genes: Escherichia_coli_O104_H4_str_H112180283__.RAST.CDS.1183
   MetaNetX MNXR39735

10. 1,4-beta-D-Glucan glucohydrolase, reversible (BGLAr), EC 3.2.1.21
   cellobiose + Water ⇌ 2 beta D-glucose  (cytosol)
   Genes: Escherichia_coli_O104_H4_str_H112180283__.RAST.CDS.2661 or Escherichia_coli_O104_H4_str_H112180283__.RAST.CDS.2647
   MetaNetX MNXR14507

11. glycogen synthase (ADPGlc) (GLCS1), EC 2.4.1.21
   ADP alpha-D-glucoside(2-) → ADP + Glycogen + proton  (cytosol)
   Genes: Escherichia_coli_O104_H4_str_H112180283__.RAST.CDS.995
   MetaNetX MNXR80378

12. glycogen phosphorylase (GLCP)
   Glycogen + hydrogenphosphate → D-Glucose 1-phosphate  (cytosol)
   Genes: Escherichia_coli_O104_H4_str_H112180283__.RAST.CDS.1183 or Escherichia_coli_O104_H4_str_H112180283__.RAST.CDS.994
   MetaNetX MNXR93939

13. Alpha-Glucosidase (MALT), EC 3.2.1.20
   Water + Maltose → 2 D-glucose  (cytosol)
   Genes: Escherichia_coli_O104_H4_str_H112180283__.RAST.CDS.5056
   KEGG R00028; MetaNetX MNXR101350

14. maltose-6-phosphate hydrolase (MALT6PH), EC 3.2.1.122
   Water + Maltose 6-phosphate → D-Glucose 6-phosphate + D-glucose  (cytosol)
   Genes: Escherichia_coli_O104_H4_str_H112180283__.RAST.CDS.757 or Escherichia_coli_O104_H4_str_H112180283__.RAST.CDS.756
   MetaNetX MNXR93691

15. alpha,alpha-trehalose-phosphate synthase (UDP-forming) (TRE6PS), EC 2.4.1.15
   D-Glucose 6-phosphate + UDPglucose → proton + alpha,alpha-Trehalose 6-phosphate + UDP  (cytosol)
   Genes: Escherichia_coli_O104_H4_str_H112180283__.RAST.CDS.2967
   MetaNetX MNXR69996

16. trehalose-6-phosphate hydrolase (TRE6PH), EC 3.2.1.93
   Water + alpha,alpha-Trehalose 6-phosphate → D-Glucose 6-phosphate + D-glucose  (cytosol)
   Genes: Escherichia_coli_O104_H4_str_H112180283__.RAST.CDS.5842
   MetaNetX MNXR93690

17. trehalose-phosphatase (TRE6PP), EC 3.1.3.12
   Water + alpha,alpha-Trehalose 6-phosphate → hydrogenphosphate + Trehalose  (cytosol)
   Genes: Escherichia_coli_O104_H4_str_H112180283__.RAST.CDS.2969 or Escherichia_coli_O104_H4_str_H112180283__.RAST.CDS.2968
   MetaNetX MNXR5121

18. Alpha, Alpha-Trehalase (TREH), EC 3.2.1.28
   Water + Trehalose → 2 D-glucose  (cytosol)
   Genes: Escherichia_coli_O104_H4_str_H112180283__.RAST.CDS.4035 or Escherichia_coli_O104_H4_str_H112180283__.RAST.CDS.978
   KEGG R06103; MetaNetX MNXR95163

19. maltose O-acetyltransferase (MALTATr), EC 2.3.1.79
   Acetyl-CoA + Maltose ⇌ Acetyl-maltose + Coenzyme A  (cytosol)
   Genes: Escherichia_coli_O104_H4_str_H112180283__.RAST.CDS.5120
   MetaNetX MNXR3392

20. UDPglucose Pyrophosphohydrolase (UDPGP), EC 3.6.1.45, 3.6.1.8, 3.6.1.9
   Water + UDPglucose → D-Glucose 1-phosphate + 2 proton + UMP  (cytosol)
   Genes: Escherichia_coli_O104_H4_str_H112180283__.RAST.CDS.5142
   KEGG R00287; MetaNetX MNXR105070

Genes: Escherichia_coli_O104_H4_str_H112180283__.RAST.CDS.1182, Escherichia_coli_O104_H4_str_H112180283__.RAST.CDS.2661, Escherichia_coli_O104_H4_str_H112180283__.RAST.CDS.2647, Escherichia_coli_O104_H4_str_H112180283__.RAST.CDS.1183, Escherichia_coli_O104_H4_str_H112180283__.RAST.CDS.994, Escherichia_coli_O104_H4_str_H112180283__.RAST.CDS.995, Escherichia_coli_O104_H4_str_H112180283__.RAST.CDS.5056, Escherichia_coli_O104_H4_str_H112180283__.RAST.CDS.757, Escherichia_coli_O104_H4_str_H112180283__.RAST.CDS.756, Escherichia_coli_O104_H4_str_H112180283__.RAST.CDS.5120, Escherichia_coli_O104_H4_str_H112180283__.RAST.CDS.3794, Escherichia_coli_O104_H4_str_H112180283__.RAST.CDS.5842, Escherichia_coli_O104_H4_str_H112180283__.RAST.CDS.2969, Escherichia_coli_O104_H4_str_H112180283__.RAST.CDS.2968, Escherichia_coli_O104_H4_str_H112180283__.RAST.CDS.2967, Escherichia_coli_O104_H4_str_H112180283__.RAST.CDS.4035, Escherichia_coli_O104_H4_str_H112180283__.RAST.CDS.978, Escherichia_coli_O104_H4_str_H112180283__.RAST.CDS.5142